One subsystem of 85963.7 (emmamglass/Bacterial_Pathogens_GENRE_Database), a genome-scale metabolic model of Helicobacter pylori J99: 19 reactions and 16 genes.
The model file names no subsystems; reactions are grouped by the subsystem or pathway that their identifiers have in BiGG, VMH, KEGG or MetaCyc, so a group may be only a fragment of its pathway.
Identifiers like hpj:jhp_0278 are KEGG genes, often of other species, which seem to stand in for this genome's matching genes.

reaction | equation | compartment | EC | gene rule | PMID
Aminodeoxychorismate Synthase | L-Glutamine + Chorismate <=> ADC + L-Glutamate | cytosol | 2.6.1.85 | hpj:jhp_0278 | -
Folylpolyglutamate synthase | ATP + L-Glutamate + Tetrahydrofolate <=> THF-L-glutamate + ADP + Phosphate + H+ | cytosol | 6.3.2.17 | hpj:jhp_1454 | -
Tetrahydrofolyl-[Glu](n):L-glutamate gamma-ligase (ADP-forming) | ATP + L-Glutamate <=> ADP + Phosphate + THF-L-glutamate | cytosol | 6.3.2.17 | hpj:jhp_1454 | -
7,8-dihydrofolate synthetase | ATP + L-Glutamate + Dihydropteroate => Dihydrofolate + ADP + Phosphate + H+ | cytosol | 6.3.2.12, 6.3.2.17 | hpj:jhp_1454 | -
Aminodeoxychorismate Lyase | ADC => Pyruvate + ABEE + H+ | cytosol | 4.1.3.38 | hpj:jhp_0278 | -
(2-amino-4-hydroxy-7,8-dihydropteridin-6-yl)methyl-diphosphate:4-aminobenzoate 2-amino-4-hydroxydihydropteridine-6-methenyltransferase | 2-Amino-4-hydroxy-6-hydroxymethyl-7-8-dihydropteridinediphosphate + ABEE => Dihydropteroate + PPi | cytosol | 2.5.1.15 | hpj:jhp_1153 | -
2-Amino-4-hydroxy-6-hydroxymethyl-7,8-dihydropteridine:4- | ABEE + 6-hydroxymethyl dihydropterin <=> H2O + Dihydropteroate | cytosol | 2.5.1.15 | hpj:jhp_1153 | -
Gtp 8,9-Hydrolase | GTP + H2O => Formamidopyrimidine nucleoside triphosphate + H+ | cytosol | 3.5.4.16 | wsu:WS2117 or hpj:jhp_0893 or hpj:jhp_0862 or hpj:jhp_0863 | -
Formamidopyrimidine Nucleoside Triphosphate Amidohydrolase | H2O + Formamidopyrimidine nucleoside triphosphate <=> 2,5-Diaminopyrimidine nucleoside triphosphate + Formate + H+ | cytosol | 3.5.4.16 | wsu:WS2117 or hpj:jhp_0893 or hpj:jhp_0862 or hpj:jhp_0863 | -
2,5-Diaminopyrimidine Nucleoside Triphosphate Mutase | 2,5-Diaminopyrimidine nucleoside triphosphate <=> 2,5-Diamino-6-(5'-triphosphoryl-3',4'-trihydroxy-2'-oxopentyl)- amino-4-oxopyrimidine | cytosol | 3.5.4.16 | wsu:WS2117 or hpj:jhp_0893 or hpj:jhp_0862 or hpj:jhp_0863 | -
2-Amino-4-Hydroxy-6-(Erythro-1,2,3-Trihydroxypropyl) Dihydropteridine Triphosphate Hydrolase | 2,5-Diamino-6-(5'-triphosphoryl-3',4'-trihydroxy-2'-oxopentyl)- amino-4-oxopyrimidine => H2O + 7,8-Dihydroneopterin 3'-triphosphate | cytosol | 3.5.4.16 | wsu:WS2117 or hpj:jhp_0893 or hpj:jhp_0862 or hpj:jhp_0863 | -
Dihydroneopterin triphosphate pyrophosphatase | 7,8-Dihydroneopterin 3'-triphosphate + H2O => Dihydroneopterin phosphate + PPi + H+ | cytosol | 3.6.1.-, 3.6.1.67 | ptu:PTUN_a2274 | -
2-Amino-4-Hydroxy-6-(Erythro-1,2,3-Trihydroxypropyl) Dihydropteridine Triphosphate Lyase | 7,8-Dihydroneopterin 3'-triphosphate <=> Triphosphate + 6-Pyruvoyltetrahydropterin | cytosol | 4.2.3.12 | hpye:HPOKI154_00385 or hpj:jhp_0867 | -
7,8-Dihydroneopterin 3'-Triphosphate Acetaldehyde-Lyase (6-Carboxy-5,6,7,8-Tetrahydropterin And Triphosphate-Forming) | H2O + 7,8-Dihydroneopterin 3'-triphosphate <=> 2-amino-4-oxo-3,4,5,6,7,8-hexahydropteridine-6-carboxylate + H+ + Acetaldehyde + Triphosphate | cytosol | 4.1.2.50 | hpye:HPOKI154_00385 or hpj:jhp_0867 | -
Dihydroneopterin Aldolase | Dihydroneopterin <=> Glycolaldehyde + 6-hydroxymethyl dihydropterin | cytosol | 4.1.2.25 | hpj:jhp_1403 | -
2-amino-4-hydroxy-6-hydroxymethyldihydropteridine diphosphokinase | ATP + 6-hydroxymethyl dihydropterin <=> AMP + 2 H+ + 2-Amino-4-hydroxy-6-hydroxymethyl-7-8-dihydropteridinediphosphate | cytosol | 2.7.6.3 | hpj:jhp_0388 | -
7-carboxy-7-carbaguanine:ammonia ligase (ADP-forming) | 2-amino-4-oxo-4,7-dihydro-3H-pyrrolo[2,3-d]pyrimidine-5-carboxylate + ATP + NH3 => 7-Cyano-7-deazaguanine + H2O + ADP + Phosphate + H+ | cytosol | 6.3.4.20 | hpj:jhp_0582 | -
7-Aminomethyl-7-Carbaguanine:Nadp+ Oxidoreductase | 2 NADP + Base Q <=> 7-Cyano-7-deazaguanine + 2 NADPH + 3 H+ | cytosol | 1.7.1.13 | hpj:jhp_1308 | -
Molybdenum Cofactor Biosynthesis Protein 1 | H2O + GTP => 8-amino-2,12,12-trihydroxy-4,4a,5a,6,9,10,11,11a,12,12a-decahydro-[1,3,2]dioxaphosphinino[4',5':5,6]pyrano[3,2-g]pteridine 2-oxide + PPi + H+ | cytosol | 4.1.99.18 | tpe:Tpen_0597 or hpj:jhp_0705 | -

Subsystem: Folate biosynthesis